Path2Models BMID000000140252: Sesquiterpenoid and triterpenoid biosynthesis
Organism: Syntrophobacter fumaroxidans (strain DSM 10017 / MPOB)
3 reactions and 4 genes.
The model assigns no subsystems; reactions are grouped by the KEGG pathway of their KEGG reaction, so a group may be only a fragment of its pathway. Arrows are two-way because the pipeline did not curate directions.

- squalene <-> hop-22(29)-ene in the intracellular. squalene mutase (cyclizing) (EC 5.4.99.17), encoded by Sfum_1989 or Sfum_2736 or MetaCyc_GH6P_2026_MONOMER or MetaCyc_GH6P_2784_MONOMER.
- H2O + squalene <-> hopan-22-ol in the intracellular. squalene mutase (cyclizing) (EC 4.2.1.129, 5.4.99.17), encoded by Sfum_1989 or Sfum_2736.
- H(+) + (2E,6E)-farnesal + NADPH <-> (2E,6E)-farnesol + NADP(+) in the intracellular. 2-trans,6-trans-farnesol:NADP+ 1-oxidoreductase (EC 1.1.1.216), no gene assigned.

Genes: Sfum_1989, Sfum_2736, MetaCyc_GH6P_2026_MONOMER, MetaCyc_GH6P_2784_MONOMER